2-Oxocarboxylic acid metabolism - Dromaius novaehollandiae (emu)
KEGG pathway dne01210
Organism: Dromaius novaehollandiae (emu) (Eukaryotes > Animals > Birds > Palaeognathae)
Projected from a reference pathway through KEGG orthologs, so not all of it need apply to this organism.
Class: Pathway map

[Citrate cycle, first carbon oxidation, oxaloacetate => 2-oxoglutarate (module M00010, complete in this genome)]
1) Oxaloacetate + Acetyl-CoA => Citrate. Citrate + CoA <=> Acetyl-CoA + H2O + Oxaloacetate (R00351, EC 2.3.3.1). Catalysed by citrate synthase: CS (112995115).
2) Citrate => Isocitrate. Citrate <=> cis-Aconitate + H2O (R01325, EC 4.2.1.3). Catalysed by aconitate hydratase: ACO1 (112983412), ACO2 (112983913). Then: Isocitrate <=> cis-Aconitate + H2O (R01900, EC 4.2.1.3). Catalysed by aconitate hydratase: ACO1, ACO2. Alternatively: Citrate <=> Isocitrate (R01324, EC 4.2.1.3). Catalysed by aconitate hydratase: ACO1, ACO2.
3) Isocitrate => 2-Oxoglutarate. Isocitrate + NADP+ <=> Oxalosuccinate + NADPH + H+ (R01899, EC 1.1.1.42). Catalysed by isocitrate dehydrogenase: IDH2 (112987919), IDH1 (112992893). Then: Oxalosuccinate <=> 2-Oxoglutarate + CO2 (R00268, EC 1.1.1.42). Catalysed by isocitrate dehydrogenase: IDH2, IDH1. Alternatively: Isocitrate + NADP+ <=> 2-Oxoglutarate + CO2 + NADPH + H+ (R00267, EC 1.1.1.42). Catalysed by isocitrate dehydrogenase: IDH2, IDH1. Alternatively: Isocitrate + NAD+ <=> 2-Oxoglutarate + CO2 + NADH + H+ (R00709, EC 1.1.1.41). Catalysed by isocitrate dehydrogenase (NAD+): IDH3A (112989205), IDH3B (112993988).

[Further reactions]
  3-Methyl-2-oxobutanoic acid <=> L-Valine. L-Valine + 2-Oxoglutarate <=> 3-Methyl-2-oxobutanoic acid + L-Glutamate (R01214, EC 2.6.1.42). Catalysed by branched-chain amino acid aminotransferase: BCAT1 (112978883).
  (S)-3-Methyl-2-oxopentanoic acid <=> L-Isoleucine. L-Isoleucine + 2-Oxoglutarate <=> (S)-3-Methyl-2-oxopentanoic acid + L-Glutamate (R02199, EC 2.6.1.42). Catalysed by branched-chain amino acid aminotransferase: BCAT1.
  N-Acetylornithine => L-Ornithine. N-Acetylornithine + H2O <=> Acetate + L-Ornithine (R00669, EC 3.5.1.14). Catalysed by aminoacylase: ACY1 (112986955).
  2-Oxoglutarate <=> L-Glutamate. L-Alanine + 2-Oxoglutarate <=> Pyruvate + L-Glutamate (R00258, EC 2.6.1.2). Catalysed by alanine transaminase: GPT2 (112984389).
  Links 2-Oxoglutarate + L-Phenylalanine and L-Glutamate + Phenylpyruvate. L-Phenylalanine + 2-Oxoglutarate <=> Phenylpyruvate + L-Glutamate (R00694, EC 2.6.1.1). Catalysed by aspartate aminotransferase, cytoplasmic: GOT1 (112984802); aspartate aminotransferase, mitochondrial: GOT2 (112987445).
  Links 2-Oxoglutarate + L-Tyrosine and L-Glutamate + 3-(4-Hydroxyphenyl)pyruvate. L-Tyrosine + 2-Oxoglutarate <=> 3-(4-Hydroxyphenyl)pyruvate + L-Glutamate (R00734, EC 2.6.1.1). Catalysed by aspartate aminotransferase, cytoplasmic: GOT1; aspartate aminotransferase, mitochondrial: GOT2.
  2-Oxoglutarate => Succinyl-CoA. 2-Oxoglutarate + CoA + NAD+ <=> Succinyl-CoA + CO2 + NADH + H+ (R08549, EC 1.2.1.105). Catalysed by 2-oxoglutarate dehydrogenase E1 component: OGDHL (112993302), OGDH (112994422); dihydrolipoyl dehydrogenase: DLD (112980480); 2-oxoglutarate dehydrogenase E2 component (dihydrolipoamide succinyltransferase): DLST (112995388).
  2-Oxoadipate => Glutaryl-CoA. 2-Oxoadipate + CoA + NAD+ <=> Glutaryl-CoA + CO2 + NADH + H+ (R01933, EC 1.2.1.-). Catalysed by dihydrolipoyl dehydrogenase: DLD; 2-oxoglutarate dehydrogenase E2 component (dihydrolipoamide succinyltransferase): DLST; 2-oxoadipate dehydrogenase E1 component: DHTKD1 (112994751).
  2-Oxoadipate <=> L-2-Aminoadipate. L-2-Aminoadipate + 2-Oxoglutarate <=> 2-Oxoadipate + L-Glutamate (R01939, EC 2.6.1.39). Catalysed by kynurenine/2-aminoadipate aminotransferase: AADAT (112997064).
  Pyruvate => Acetyl-CoA. Pyruvate + CoA + NAD+ <=> Acetyl-CoA + CO2 + NADH + H+ (R00209, EC 1.2.1.104). Catalysed by pyruvate dehydrogenase E1 component subunit alpha: PDHA1 (112995628); pyruvate dehydrogenase E1 component subunit beta: PDHB (112984660); dihydrolipoyl dehydrogenase: DLD; pyruvate dehydrogenase E2 component (dihydrolipoyllysine-residue acetyltransferase): DLAT (112986528).
  3-Methyl-2-oxobutanoic acid => 2-Methylpropanoyl-CoA. 3-Methyl-2-oxobutanoic acid + CoA + NAD+ <=> 2-Methylpropanoyl-CoA + CO2 + NADH + H+ (R01210, EC 1.2.1.25). Catalysed by 2-oxoisovalerate dehydrogenase E1 component subunit alpha: BCKDHA (112981948); 2-oxoisovalerate dehydrogenase E1 component subunit beta: BCKDHB (112995873); dihydrolipoyl dehydrogenase: DLD; 2-oxoisovalerate dehydrogenase E2 component (dihydrolipoyl transacylase): DBT (112979811).
  2-Oxobutanoate <=> (S)-2-Aminobutanoate. (S)-2-Aminobutanoate + 2-Oxoglutarate <=> 2-Oxobutanoate + L-Glutamate (R10991, EC 2.6.1.42). Catalysed by branched-chain amino acid aminotransferase: BCAT1.
  2-Oxobutanoate <=> (S)-2-Aminobutanoate. L-Alanine + 2-Oxobutanoate <=> Pyruvate + (S)-2-Aminobutanoate (R10992, EC 2.6.1.44). Catalysed by alanine-glyoxylate transaminase / (R)-3-amino-2-methylpropionate-pyruvate transaminase: AGXT2 (112982174).
  (S)-3-Methyl-2-oxopentanoic acid => (S)-2-Methylbutanoyl-CoA. (S)-3-Methyl-2-oxopentanoic acid + CoA + NAD+ <=> (S)-2-Methylbutanoyl-CoA + CO2 + NADH + H+ (R03171, EC 1.2.1.25). Catalysed by 2-oxoisovalerate dehydrogenase E1 component subunit alpha: BCKDHA; 2-oxoisovalerate dehydrogenase E1 component subunit beta: BCKDHB; dihydrolipoyl dehydrogenase: DLD; 2-oxoisovalerate dehydrogenase E2 component (dihydrolipoyl transacylase): DBT.
  Oxaloacetate <=> L-Aspartate. L-Aspartate + 2-Oxoglutarate <=> Oxaloacetate + L-Glutamate (R00355, EC 2.6.1.1). Catalysed by aspartate aminotransferase, cytoplasmic: GOT1; aspartate aminotransferase, mitochondrial: GOT2.
  4-Methyl-2-oxopentanoate <=> L-Leucine. L-Leucine + 2-Oxoglutarate <=> 4-Methyl-2-oxopentanoate + L-Glutamate (R01090, EC 2.6.1.42). Catalysed by branched-chain amino acid aminotransferase: BCAT1.
  4-Methyl-2-oxopentanoate => 3-Methylbutanoyl-CoA. 4-Methyl-2-oxopentanoate + CoA + NAD+ <=> 3-Methylbutanoyl-CoA + CO2 + NADH + H+ (R01651, EC 1.2.1.25). Catalysed by 2-oxoisovalerate dehydrogenase E1 component subunit alpha: BCKDHA; 2-oxoisovalerate dehydrogenase E1 component subunit beta: BCKDHB; dihydrolipoyl dehydrogenase: DLD; 2-oxoisovalerate dehydrogenase E2 component (dihydrolipoyl transacylase): DBT.
  L-Alanine <=> Pyruvate. L-Alanine + Glyoxylate <=> Pyruvate + Glycine (R00369, EC 2.6.1.44). Catalysed by alanine-glyoxylate transaminase / (R)-3-amino-2-methylpropionate-pyruvate transaminase: AGXT2; alanine-glyoxylate transaminase / serine-glyoxylate transaminase / serine-pyruvate transaminase: AGXT (112988711).
  Links 2-Oxo-5-methylthiopentanoic acid and Homomethionine. 2-Oxo-5-methylthiopentanoic acid + L-Amino acid <=> Homomethionine + 2-Oxo acid (R08622, EC 2.6.1.-). Catalysed by branched-chain amino acid aminotransferase: BCAT1.
  Links 2-Oxo-6-methylthiohexanoic acid and Dihomomethionine. 2-Oxo-6-methylthiohexanoic acid + L-Amino acid <=> Dihomomethionine + 2-Oxo acid (R08626, EC 2.6.1.-). Catalysed by branched-chain amino acid aminotransferase: BCAT1.

[Modules complete in this genome]
  Citrate cycle, first carbon oxidation, oxaloacetate => 2-oxoglutarate (M00010)
  Pyruvate oxidation, pyruvate => acetyl-CoA (M00307)
